A KEGG organism pathway
Organism: Paraburkholderia edwinii (Prokaryotes > Bacteria > Betaproteobacteria > Paraburkholderia) (part 1 of 3)
Genes are placed on KEGG's reference pathway by orthology. The organism may not use every step.

Reaction sequence 1
Step 1: Pyruvate <=> (S)-2-Acetolactate. (S)-2-Acetolactate + CO2 <=> 2 Pyruvate (R00226, EC 2.2.1.6). Catalysed by acetolactate synthase I/II/III large subunit: KZJ38_01920, KZJ38_08275, ilvB (KZJ38_23105), KZJ38_24485, KZJ38_25695, KZJ38_28120, KZJ38_32710; acetolactate synthase I/III small subunit: ilvN (KZJ38_08280).
Step 2: (S)-2-Acetolactate <=> 3-Hydroxy-3-methyl-2-oxobutanoic acid (R05071, EC 1.1.1.86). Catalysed by ketol-acid reductoisomerase: ilvC (KZJ38_08285), ilvC (KZJ38_34135), ilvC (KZJ38_34930).
Step 3: 3-Hydroxy-3-methyl-2-oxobutanoic acid <=> (R)-2,3-Dihydroxy-3-methylbutanoate. (R)-2,3-Dihydroxy-3-methylbutanoate + NADP+ <=> 3-Hydroxy-3-methyl-2-oxobutanoic acid + NADPH + H+ (R04440, EC 1.1.1.86). Catalysed by ketol-acid reductoisomerase: ilvC.
Alternative to steps 2-3: (S)-2-Acetolactate => (R)-2,3-Dihydroxy-3-methylbutanoate. (R)-2,3-Dihydroxy-3-methylbutanoate + NADP+ <=> (S)-2-Acetolactate + NADPH + H+ (R04439, EC 1.1.1.86). Catalysed by ketol-acid reductoisomerase: ilvC.
Step 4: (R)-2,3-Dihydroxy-3-methylbutanoate <=> 3-Methyl-2-oxobutanoic acid. (R)-2,3-Dihydroxy-3-methylbutanoate <=> 3-Methyl-2-oxobutanoic acid + H2O (R04441, EC 4.2.1.9). Catalysed by dihydroxy-acid dehydratase: ilvD (KZJ38_15605).
Step 5: 3-Methyl-2-oxobutanoic acid <=> L-Valine. L-Valine + 2-Oxoglutarate <=> 3-Methyl-2-oxobutanoic acid + L-Glutamate (R01214, EC 2.6.1.42). Catalysed by branched-chain amino acid aminotransferase: KZJ38_20230.
Step 6: New starting compound: 2-Oxobutanoate <=> (S)-2-Aceto-2-hydroxybutanoate. Pyruvate + 2-Oxobutanoate <=> (S)-2-Aceto-2-hydroxybutanoate + CO2 (R08648, EC 2.2.1.6). Catalysed by acetolactate synthase I/II/III large subunit: KZJ38_01920, KZJ38_08275, ilvB, KZJ38_24485, KZJ38_25695, KZJ38_28120, KZJ38_32710; acetolactate synthase I/III small subunit: ilvN.
Step 7: (S)-2-Aceto-2-hydroxybutanoate <=> (R)-3-Hydroxy-3-methyl-2-oxopentanoate (R05069, EC 1.1.1.86). Catalysed by ketol-acid reductoisomerase: ilvC.
Step 8: (R)-3-Hydroxy-3-methyl-2-oxopentanoate <=> (R)-2,3-Dihydroxy-3-methylpentanoate. (R)-2,3-Dihydroxy-3-methylpentanoate + NADP+ <=> (R)-3-Hydroxy-3-methyl-2-oxopentanoate + NADPH + H+ (R05068, EC 1.1.1.86). Catalysed by ketol-acid reductoisomerase: ilvC.
Step 9: (R)-2,3-Dihydroxy-3-methylpentanoate <=> (S)-3-Methyl-2-oxopentanoic acid. (R)-2,3-Dihydroxy-3-methylpentanoate <=> (S)-3-Methyl-2-oxopentanoic acid + H2O (R05070, EC 4.2.1.9). Catalysed by dihydroxy-acid dehydratase: ilvD.
Step 10: (S)-3-Methyl-2-oxopentanoic acid <=> L-Isoleucine. L-Isoleucine + 2-Oxoglutarate <=> (S)-3-Methyl-2-oxopentanoic acid + L-Glutamate (R02199, EC 2.6.1.42). Catalysed by branched-chain amino acid aminotransferase: KZJ38_20230.

Reaction sequence 2
Step 1: GTP <=> 2,5-Diamino-6-(5-phospho-D-ribosylamino)pyrimidin-4(3H)-one. GTP + 4 H2O <=> Formate + 2,5-Diamino-6-(5-phospho-D-ribosylamino)pyrimidin-4(3H)-one + 2 Orthophosphate (R00425, EC 3.5.4.25). Catalysed by GTP cyclohydrolase II: ribA (KZJ38_31205); 3,4-dihydroxy 2-butanone 4-phosphate synthase / GTP cyclohydrolase II: ribB (KZJ38_19360).
Step 2: 2,5-Diamino-6-(5-phospho-D-ribosylamino)pyrimidin-4(3H)-one <=> 5-Amino-6-(5'-phosphoribosylamino)uracil. 2,5-Diamino-6-(5-phospho-D-ribosylamino)pyrimidin-4(3H)-one + H2O <=> 5-Amino-6-(5'-phosphoribosylamino)uracil + Ammonia (R03459, EC 3.5.4.26). Catalysed by diaminohydroxyphosphoribosylaminopyrimidine deaminase / 5-amino-6-(5-phosphoribosylamino)uracil reductase: ribD (KZJ38_18895).
Step 3: 5-Amino-6-(5'-phosphoribosylamino)uracil <=> 5-Amino-6-(5'-phospho-D-ribitylamino)uracil. 5-Amino-6-(5'-phospho-D-ribitylamino)uracil + NADP+ <=> 5-Amino-6-(5'-phosphoribosylamino)uracil + NADPH + H+ (R03458, EC 1.1.1.193). Catalysed by diaminohydroxyphosphoribosylaminopyrimidine deaminase / 5-amino-6-(5-phosphoribosylamino)uracil reductase: ribD.
Step 4: 5-Amino-6-(5'-phospho-D-ribitylamino)uracil <=> 5-Amino-6-(1-D-ribitylamino)uracil. 5-Amino-6-(5'-phospho-D-ribitylamino)uracil + H2O <=> 5-Amino-6-(1-D-ribitylamino)uracil + Orthophosphate (R07280, EC 3.1.3.104). Catalysed by FMN hydrolase / 5-amino-6-(5-phospho-D-ribitylamino)uracil phosphatase: KZJ38_16000.
Step 5: New starting compound: D-Ribulose 5-phosphate <=> L-3,4-Dihydroxybutan-2-one 4-phosphate. D-Ribulose 5-phosphate <=> L-3,4-Dihydroxybutan-2-one 4-phosphate + Formate (R07281, EC 4.1.99.12). Catalysed by 3,4-dihydroxy 2-butanone 4-phosphate synthase: ribB (KZJ38_20605); 3,4-dihydroxy 2-butanone 4-phosphate synthase / GTP cyclohydrolase II: ribB.
Step 6: 5-Amino-6-(1-D-ribitylamino)uracil + L-3,4-Dihydroxybutan-2-one 4-phosphate <=> 6,7-Dimethyl-8-(D-ribityl)lumazine. 5-Amino-6-(1-D-ribitylamino)uracil + L-3,4-Dihydroxybutan-2-one 4-phosphate <=> 6,7-Dimethyl-8-(D-ribityl)lumazine + 2 H2O + Orthophosphate (R04457, EC 2.5.1.78). Catalysed by 6,7-dimethyl-8-ribityllumazine synthase: ribH (KZJ38_19365).
Step 7: 6,7-Dimethyl-8-(D-ribityl)lumazine <=> Riboflavin. 2 6,7-Dimethyl-8-(D-ribityl)lumazine <=> Riboflavin + 5-Amino-6-(1-D-ribitylamino)uracil (R00066, EC 2.5.1.9). Catalysed by riboflavin synthase: KZJ38_18900.
Step 8: Riboflavin <=> FMN. ATP + Riboflavin <=> ADP + FMN (R00549, EC 2.7.1.26). Catalysed by riboflavin kinase / FMN adenylyltransferase: KZJ38_19590.
Step 9: FMN <=> FAD. ATP + FMN <=> Diphosphate + FAD (R00161, EC 2.7.7.2). Catalysed by riboflavin kinase / FMN adenylyltransferase: KZJ38_19590.

Reaction sequence 3 (genes listed for only part of it)
Step 1: 5-Phospho-alpha-D-ribose 1-diphosphate <=> 1-(5-Phospho-D-ribosyl)-ATP. 1-(5-Phospho-D-ribosyl)-ATP + Diphosphate <=> ATP + 5-Phospho-alpha-D-ribose 1-diphosphate (R01071, EC 2.4.2.17). Catalysed by ATP phosphoribosyltransferase: hisG (KZJ38_03310); ATP phosphoribosyltransferase regulatory subunit: KZJ38_13945.
Step 2: 1-(5-Phospho-D-ribosyl)-ATP <=> Phosphoribosyl-AMP. 1-(5-Phospho-D-ribosyl)-ATP + H2O <=> Phosphoribosyl-AMP + Diphosphate (R04035, EC 3.6.1.31). Catalysed by phosphoribosyl-ATP pyrophosphohydrolase: KZJ38_03355.
Step 3: Phosphoribosyl-AMP <=> 5-(5-Phospho-D-ribosylaminoformimino)-1-(5-phosphoribosyl)-imidazole-4-carboxamide. Phosphoribosyl-AMP + H2O <=> 5-(5-Phospho-D-ribosylaminoformimino)-1-(5-phosphoribosyl)-imidazole-4-carboxamide (R04037, EC 3.5.4.19). Catalysed by phosphoribosyl-AMP cyclohydrolase: hisI (KZJ38_03350).
Step 4: 5-(5-Phospho-D-ribosylaminoformimino)-1-(5-phosphoribosyl)-imidazole-4-carboxamide <=> N-(5'-Phospho-D-1'-ribulosylformimino)-5-amino-1-(5''-phospho-D-ribosyl)-4-imidazolecarboxamide (R04640, EC 5.3.1.16). Catalysed by phosphoribosylformimino-5-aminoimidazole carboxamide ribotide isomerase: hisA (KZJ38_03340), KZJ38_24965.
Step 5: N-(5'-Phospho-D-1'-ribulosylformimino)-5-amino-1-(5''-phospho-D-ribosyl)-4-imidazolecarboxamide <=> D-erythro-1-(Imidazol-4-yl)glycerol 3-phosphate. N-(5'-Phospho-D-1'-ribulosylformimino)-5-amino-1-(5''-phospho-D-ribosyl)-4-imidazolecarboxamide + L-Glutamine <=> D-erythro-1-(Imidazol-4-yl)glycerol 3-phosphate + 1-(5'-Phosphoribosyl)-5-amino-4-imidazolecarboxamide + L-Glutamate (R04558, EC 4.3.2.10). Catalysed by imidazole glycerol-phosphate synthase subunit HisF: hisF (KZJ38_03345); imidazole glycerol-phosphate synthase subunit HisH: hisH (KZJ38_03335).
Step 6: D-erythro-1-(Imidazol-4-yl)glycerol 3-phosphate <=> 3-(Imidazol-4-yl)-2-oxopropyl phosphate. D-erythro-1-(Imidazol-4-yl)glycerol 3-phosphate <=> 3-(Imidazol-4-yl)-2-oxopropyl phosphate + H2O (R03457, EC 4.2.1.19). Catalysed by imidazoleglycerol-phosphate dehydratase: hisB (KZJ38_03325).
Step 7: 3-(Imidazol-4-yl)-2-oxopropyl phosphate <=> L-Histidinol phosphate. L-Histidinol phosphate + 2-Oxoglutarate <=> 3-(Imidazol-4-yl)-2-oxopropyl phosphate + L-Glutamate (R03243, EC 2.6.1.9). Catalysed by histidinol-phosphate aminotransferase: hisC (KZJ38_03320), hisC (KZJ38_06435), hisC (KZJ38_21155).
Step 8: L-Histidinol phosphate <=> L-Histidinol. Reaction R03013. No gene is listed for this step.
Step 9: L-Histidinol <=> L-Histidinal. L-Histidinol + NAD+ <=> L-Histidinal + NADH + H+ (R03012, EC 1.1.1.23). Catalysed by histidinol dehydrogenase: hisD (KZJ38_03315).
Step 10: L-Histidinal <=> L-Histidine. L-Histidinal + H2O + NAD+ <=> L-Histidine + NADH + H+ (R01163, EC 1.1.1.23). Catalysed by histidinol dehydrogenase: hisD.

Reaction sequence 4
Step 1: Chorismate <=> 4-Hydroxybenzoate. 4-Hydroxybenzoate + Pyruvate <=> Chorismate (R01302, EC 4.1.3.40). Catalysed by chorismate lyase: KZJ38_15085.
Step 2: 4-Hydroxybenzoate + all-trans-Polyprenyl diphosphate <=> 4-Hydroxy-3-polyprenylbenzoate. all-trans-Polyprenyl diphosphate + 4-Hydroxybenzoate <=> 4-Hydroxy-3-polyprenylbenzoate + Diphosphate (R05000, EC 2.5.1.39). Catalysed by 4-hydroxybenzoate polyprenyltransferase: ubiA (KZJ38_04675).
Step 3: 4-Hydroxy-3-polyprenylbenzoate <=> 2-Polyprenylphenol. 2-Polyprenylphenol + CO2 <=> 4-Hydroxy-3-polyprenylbenzoate (R04985, EC 4.1.1.98). Catalysed by 4-hydroxy-3-polyprenylbenzoate decarboxylase: KZJ38_19395; flavin prenyltransferase: KZJ38_03600, KZJ38_19085, KZJ38_22360, KZJ38_24820, KZJ38_32255.
Step 4: 2-Polyprenylphenol <=> 2-Polyprenyl-6-hydroxyphenol. 2-Polyprenylphenol + NADPH + H+ + Oxygen <=> 2-Polyprenyl-6-hydroxyphenol + NADP+ + H2O (R08768, EC 1.14.13.240). Catalysed by 2-polyprenylphenol 6-hydroxylase: KZJ38_03675.
Step 5: 2-Polyprenyl-6-hydroxyphenol <=> 2-Polyprenyl-6-methoxyphenol. 2-Polyprenyl-6-hydroxyphenol + S-Adenosyl-L-methionine <=> 2-Polyprenyl-6-methoxyphenol + S-Adenosyl-L-homocysteine (R08769, EC 2.1.1.222). Catalysed by 2-polyprenyl-6-hydroxyphenyl methylase / 3-demethylubiquinone-9 3-methyltransferase: ubiG (KZJ38_06405).
Step 6: 2-Polyprenyl-6-methoxyphenol <=> 2-Methoxy-6-all-trans-polyprenyl-1,4-benzoquinol. 2-Polyprenyl-6-methoxyphenol + Oxygen <=> 2-Methoxy-6-all-trans-polyprenyl-1,4-benzoquinol + H2O (R12658, EC 1.14.13.-). Catalysed by 2-octaprenyl-6-methoxyphenol hydroxylase: KZJ38_04525.
Step 7: 2-Methoxy-6-all-trans-polyprenyl-1,4-benzoquinol <=> 5-Methoxy-2-methyl-3-(all-trans-polyprenyl)benzene-1,4-diol. S-Adenosyl-L-methionine + 2-Methoxy-6-all-trans-polyprenyl-1,4-benzoquinol <=> S-Adenosyl-L-homocysteine + 5-Methoxy-2-methyl-3-(all-trans-polyprenyl)benzene-1,4-diol (R09737, EC 2.1.1.201). Catalysed by demethylmenaquinone methyltransferase / 2-methoxy-6-polyprenyl-1,4-benzoquinol methylase: ubiE (KZJ38_20820).
Step 8: 5-Methoxy-2-methyl-3-(all-trans-polyprenyl)benzene-1,4-diol <=> 3-Demethylubiquinol. 5-Methoxy-2-methyl-3-(all-trans-polyprenyl)benzene-1,4-diol + Reduced acceptor + Oxygen <=> 3-Demethylubiquinol + Acceptor + H2O (R12067, EC 1.14.99.60). Catalysed by 3-demethoxyubiquinol 3-hydroxylase: coq7 (KZJ38_03820).
Step 9: 3-Demethylubiquinol <=> Ubiquinol. S-Adenosyl-L-methionine + 3-Demethylubiquinol <=> S-Adenosyl-L-homocysteine + Ubiquinol (R12657, EC 2.1.1.64). Catalysed by 2-polyprenyl-6-hydroxyphenyl methylase / 3-demethylubiquinone-9 3-methyltransferase: ubiG.

Reaction sequence 5
Step 1: L-Glutamate <=> L-Glutamyl-tRNA(Glu). tRNA(Glu) + L-Glutamate + ATP <=> L-Glutamyl-tRNA(Glu) + Diphosphate + AMP (R05578, EC 6.1.1.17). Catalysed by glutamyl-tRNA synthetase: gltX (KZJ38_13770).
Step 2: L-Glutamyl-tRNA(Glu) <=> (S)-4-Amino-5-oxopentanoate. L-Glutamyl-tRNA(Glu) + NADPH + H+ <=> (S)-4-Amino-5-oxopentanoate + tRNA(Glu) + NADP+ (R04109, EC 1.2.1.70). Catalysed by glutamyl-tRNA reductase: hemA (KZJ38_03620).
Step 3: (S)-4-Amino-5-oxopentanoate <=> 5-Aminolevulinate. 5-Aminolevulinate <=> (S)-4-Amino-5-oxopentanoate (R02272, EC 5.4.3.8). Catalysed by glutamate-1-semialdehyde 2,1-aminomutase: KZJ38_07745, hemL (KZJ38_18890).
Step 4: 5-Aminolevulinate <=> Porphobilinogen. 2 5-Aminolevulinate <=> Porphobilinogen + 2 H2O (R00036, EC 4.2.1.24). Catalysed by porphobilinogen synthase: hemB (KZJ38_03110).
Step 5: Porphobilinogen <=> Hydroxymethylbilane. 4 Porphobilinogen + H2O <=> Hydroxymethylbilane + 4 Ammonia (R00084, EC 2.5.1.61). Catalysed by hydroxymethylbilane synthase: hemC (KZJ38_12155), hemC (KZJ38_15395).
Step 6: Hydroxymethylbilane <=> Uroporphyrinogen III. Hydroxymethylbilane <=> Uroporphyrinogen III + H2O (R03165, EC 4.2.1.75). Catalysed by uroporphyrinogen III methyltransferase / synthase: hemDX (KZJ38_15390).
Step 7: Uroporphyrinogen III <=> Coproporphyrinogen III. Uroporphyrinogen III <=> Coproporphyrinogen III + 4 CO2 (R03197, EC 4.1.1.37). Catalysed by uroporphyrinogen decarboxylase: hemE (KZJ38_01640).
Step 8: Coproporphyrinogen III <=> Protoporphyrinogen IX. Coproporphyrinogen III + Oxygen <=> Protoporphyrinogen IX + 2 CO2 + 2 H2O (R03220, EC 1.3.3.3). Catalysed by coproporphyrinogen III oxidase: hemF (KZJ38_08105).
Step 9: Protoporphyrinogen IX => Protoporphyrin. Protoporphyrinogen IX + 3 Acceptor <=> Protoporphyrin + 3 Reduced acceptor (R12605, EC 1.3.99.-). Catalysed by protoporphyrinogen IX oxidase: KZJ38_04335.
Step 10: Protoporphyrin <=> Heme. Protoporphyrin + Fe2+ <=> Heme + 2 H+ (R00310, EC 4.98.1.1). Catalysed by protoporphyrin/coproporphyrin ferrochelatase: hemH (KZJ38_04765), hemH (KZJ38_32630).

Reaction sequence 6
Step 1: Phosphoenolpyruvate + D-Erythrose 4-phosphate <=> 2-Dehydro-3-deoxy-D-arabino-heptonate 7-phosphate. Phosphoenolpyruvate + D-Erythrose 4-phosphate + H2O <=> 2-Dehydro-3-deoxy-D-arabino-heptonate 7-phosphate + Orthophosphate (R01826, EC 2.5.1.54). Catalysed by 3-deoxy-7-phosphoheptulonate synthase: aroG (KZJ38_04725), KZJ38_23890.
Step 2: 2-Dehydro-3-deoxy-D-arabino-heptonate 7-phosphate <=> 3-Dehydroquinate. 2-Dehydro-3-deoxy-D-arabino-heptonate 7-phosphate <=> 3-Dehydroquinate + Orthophosphate (R03083, EC 4.2.3.4). Catalysed by 3-dehydroquinate synthase: aroB (KZJ38_03190).
Step 3: 3-Dehydroquinate <=> 3-Dehydroshikimate. 3-Dehydroquinate <=> 3-Dehydroshikimate + H2O (R03084, EC 4.2.1.10). Catalysed by 3-dehydroquinate dehydratase II: aroQ (KZJ38_04100).
Step 4: 3-Dehydroshikimate <=> Shikimate. Shikimate + NADP+ <=> 3-Dehydroshikimate + NADPH + H+ (R02413, EC 1.1.1.25). Catalysed by shikimate dehydrogenase: aroE (KZJ38_04130).
Step 5: Shikimate <=> Shikimate 3-phosphate. ATP + Shikimate <=> ADP + Shikimate 3-phosphate (R02412, EC 2.7.1.71). Catalysed by shikimate kinase: KZJ38_03185.
Step 6: Shikimate 3-phosphate <=> 5-O-(1-Carboxyvinyl)-3-phosphoshikimate. Phosphoenolpyruvate + Shikimate 3-phosphate <=> Orthophosphate + 5-O-(1-Carboxyvinyl)-3-phosphoshikimate (R03460, EC 2.5.1.19). Catalysed by 3-phosphoshikimate 1-carboxyvinyltransferase: aroA (KZJ38_06445).
Step 7: 5-O-(1-Carboxyvinyl)-3-phosphoshikimate <=> Chorismate. 5-O-(1-Carboxyvinyl)-3-phosphoshikimate <=> Chorismate + Orthophosphate (R01714, EC 4.2.3.5). Catalysed by chorismate synthase: aroC (KZJ38_14850).

Reaction sequence 7
Step 1: Chorismate <=> Anthranilate. Chorismate + Ammonia <=> Anthranilate + Pyruvate + H2O (R00985, EC 4.1.3.27). Catalysed by anthranilate synthase component I: trpE (KZJ38_03720); anthranilate synthase component II: KZJ38_03715. Alternatively: Chorismate + L-Glutamine <=> Anthranilate + Pyruvate + L-Glutamate (R00986, EC 4.1.3.27). Catalysed by anthranilate synthase component I: trpE; anthranilate synthase component II: KZJ38_03715.
Step 2: Anthranilate <=> N-(5-Phospho-D-ribosyl)anthranilate. N-(5-Phospho-D-ribosyl)anthranilate + Diphosphate <=> Anthranilate + 5-Phospho-alpha-D-ribose 1-diphosphate (R01073, EC 2.4.2.18). Catalysed by anthranilate phosphoribosyltransferase: trpD (KZJ38_03710).
Step 3: N-(5-Phospho-D-ribosyl)anthranilate <=> 1-(2-Carboxyphenylamino)-1-deoxy-D-ribulose 5-phosphate (R03509, EC 5.3.1.24). Catalysed by phosphoribosylanthranilate isomerase: KZJ38_36190.
Step 4: 1-(2-Carboxyphenylamino)-1-deoxy-D-ribulose 5-phosphate <=> Indoleglycerol phosphate. 1-(2-Carboxyphenylamino)-1-deoxy-D-ribulose 5-phosphate <=> Indoleglycerol phosphate + CO2 + H2O (R03508, EC 4.1.1.48). Catalysed by indole-3-glycerol phosphate synthase: trpC (KZJ38_03705), trpC (KZJ38_29720).
Step 5: Indoleglycerol phosphate <=> L-Tryptophan. L-Serine + Indoleglycerol phosphate <=> L-Tryptophan + D-Glyceraldehyde 3-phosphate + H2O (R02722, EC 4.2.1.20). Catalysed by tryptophan synthase alpha chain: trpA (KZJ38_36175); tryptophan synthase beta chain: trpB (KZJ38_36185).

Reaction sequence 8
Step 1: Acetyl-CoA + Oxaloacetate <=> Citrate. Citrate + CoA <=> Acetyl-CoA + H2O + Oxaloacetate (R00351, EC 2.3.3.1, 2.3.3.5). Catalysed by citrate synthase: KZJ38_19720, KZJ38_27990, gltA (KZJ38_34280), gltA (KZJ38_36225); 2-methylcitrate synthase: prpC (KZJ38_31115), prpC (KZJ38_36270).
Step 2: Citrate <=> cis-Aconitate. Citrate <=> cis-Aconitate + H2O (R01325, EC 4.2.1.3). Catalysed by aconitate hydratase: acnA (KZJ38_36285).
Step 3: cis-Aconitate <=> Isocitrate. Isocitrate <=> cis-Aconitate + H2O (R01900, EC 4.2.1.3). Catalysed by aconitate hydratase: acnA.
Step 4: Isocitrate <=> Glyoxylate. Isocitrate <=> Succinate + Glyoxylate (R00479, EC 4.1.3.1). Catalysed by isocitrate/methylisocitrate lyase: aceA (KZJ38_13620).
Step 5: Acetyl-CoA + Glyoxylate <=> (S)-Malate. (S)-Malate + CoA <=> Acetyl-CoA + H2O + Glyoxylate (R00472, EC 2.3.3.9). Catalysed by malate synthase: aceB (KZJ38_13635), KZJ38_17270.
Step 6: (S)-Malate <=> Oxaloacetate. (S)-Malate + NAD+ <=> Oxaloacetate + NADH + H+ (R00342, EC 1.1.1.37). Catalysed by malate dehydrogenase: KZJ38_36260.

Reaction sequence 9
Step 1: L-Aspartate <=> 4-Phospho-L-aspartate. ATP + L-Aspartate <=> ADP + 4-Phospho-L-aspartate (R00480, EC 2.7.2.4). Catalysed by aspartate kinase: KZJ38_13820.
Step 2: 4-Phospho-L-aspartate <=> L-Aspartate 4-semialdehyde. L-Aspartate 4-semialdehyde + Orthophosphate + NADP+ <=> 4-Phospho-L-aspartate + NADPH + H+ (R02291, EC 1.2.1.11). Catalysed by aspartate-semialdehyde dehydrogenase: asd (KZJ38_36205).
Step 3: L-Aspartate 4-semialdehyde <=> L-Homoserine. L-Homoserine + NAD+ <=> L-Aspartate 4-semialdehyde + NADH + H+ (R01773, EC 1.1.1.3). Catalysed by homoserine dehydrogenase: KZJ38_10000. Alternatively: L-Homoserine + NADP+ <=> L-Aspartate 4-semialdehyde + NADPH + H+ (R01775, EC 1.1.1.3). Catalysed by homoserine dehydrogenase: KZJ38_10000.
Step 4: L-Homoserine <=> O-Phospho-L-homoserine. ATP + L-Homoserine <=> ADP + O-Phospho-L-homoserine (R01771, EC 2.7.1.39). Catalysed by homoserine kinase type II: KZJ38_35975.
Step 5: O-Phospho-L-homoserine <=> L-Threonine. O-Phospho-L-homoserine + H2O <=> L-Threonine + Orthophosphate (R01466, EC 4.2.3.1). Catalysed by threonine synthase: thrC (KZJ38_10005).

Reaction sequence 10
Step 1: D-Glucose 1-phosphate <=> ADP-glucose. ATP + D-Glucose 1-phosphate <=> Diphosphate + ADP-glucose (R00948, EC 2.7.7.27). Catalysed by glucose-1-phosphate adenylyltransferase: glgC (KZJ38_09055).
Step 2: ADP-glucose <=> Amylose. ADP-glucose + Amylose <=> ADP + Amylose (R02421, EC 2.4.1.21). Catalysed by starch synthase: glgA (KZJ38_09050), glgA (KZJ38_33265).
Step 3: Amylose <=> Starch (R02110, EC 2.4.1.18). Catalysed by 1,4-alpha-glucan branching enzyme: glgB (KZJ38_36095).
Step 4: Starch <=> Maltodextrin. Starch + n H2O <=> (n+1) Maltodextrin (R11261, EC 3.2.1.68). Catalysed by isoamylase: glgX (KZJ38_28385), glgX (KZJ38_33270).
Step 5: Maltodextrin <=> 1-alpha-D-[(1->4)-alpha-D-Glucosyl](n-1)-alpha-D-glucopyranoside (R01824, EC 5.4.99.15). Catalysed by (1->4)-alpha-D-glucan 1-alpha-D-glucosylmutase: treY (KZJ38_36120).
Step 6: 1-alpha-D-[(1->4)-alpha-D-Glucosyl](n-1)-alpha-D-glucopyranoside <=> alpha,alpha-Trehalose. 1-alpha-D-[(1->4)-alpha-D-Glucosyl](n-1)-alpha-D-glucopyranoside + H2O <=> alpha,alpha-Trehalose + Maltodextrin (R11256, EC 3.2.1.141). Catalysed by maltooligosyltrehalose trehalohydrolase: treZ (KZJ38_36110).

Reaction sequence 11
Step 1: L-Valine <=> 3-Methyl-2-oxobutanoic acid. Reaction R01214 (KZJ38_20230), as in step 5 of reaction sequence 1.
Step 2: 3-Methyl-2-oxobutanoic acid <=> 2-Dehydropantoate. 5,10-Methylenetetrahydrofolate + 3-Methyl-2-oxobutanoic acid + H2O <=> Tetrahydrofolate + 2-Dehydropantoate (R01226, EC 2.1.2.11). Catalysed by 3-methyl-2-oxobutanoate hydroxymethyltransferase: panB (KZJ38_04805), KZJ38_26780.
Step 3: 2-Dehydropantoate <=> (R)-Pantoate. (R)-Pantoate + NADP+ <=> 2-Dehydropantoate + NADPH + H+ (R02472, EC 1.1.1.169). Catalysed by 2-dehydropantoate 2-reductase: KZJ38_05705, KZJ38_10405, KZJ38_23430, KZJ38_25560, panE (KZJ38_26470), KZJ38_29640, KZJ38_33620.
Step 4: New starting compound: L-Aspartate <=> beta-Alanine. L-Aspartate <=> beta-Alanine + CO2 (R00489, EC 4.1.1.11, 4.1.1.15). Catalysed by aspartate 1-decarboxylase: KZJ38_15495; glutamate decarboxylase: KZJ38_31375.
Step 5: (R)-Pantoate + beta-Alanine <=> Pantothenate. ATP + (R)-Pantoate + beta-Alanine <=> AMP + Diphosphate + Pantothenate (R02473, EC 6.3.2.1). Catalysed by pantoate--beta-alanine ligase: panC (KZJ38_15490).

Reaction sequence 12
Step 1: 3-Methyl-2-oxobutanoic acid + Acetyl-CoA <=> alpha-Isopropylmalate. alpha-Isopropylmalate + CoA <=> Acetyl-CoA + 3-Methyl-2-oxobutanoic acid + H2O (R01213, EC 2.3.3.13). Catalysed by 2-isopropylmalate synthase: KZJ38_08300, leuA (KZJ38_21195).
Step 2: alpha-Isopropylmalate <=> (2R,3S)-3-Isopropylmalate. alpha-Isopropylmalate <=> 2-Isopropylmaleate + H2O (R03968, EC 4.2.1.33). Catalysed by 3-isopropylmalate/(R)-2-methylmalate dehydratase large subunit: KZJ38_04410, leuC (KZJ38_19330), leuC (KZJ38_36220); 3-isopropylmalate/(R)-2-methylmalate dehydratase small subunit: leuD (KZJ38_19335), leuD (KZJ38_36215). Then: (2R,3S)-3-Isopropylmalate <=> 2-Isopropylmaleate + H2O (R04001, EC 4.2.1.33). Catalysed by 3-isopropylmalate/(R)-2-methylmalate dehydratase large subunit: KZJ38_04410, leuC; 3-isopropylmalate/(R)-2-methylmalate dehydratase small subunit: leuD.
Step 3: (2R,3S)-3-Isopropylmalate => 4-Methyl-2-oxopentanoate. (2R,3S)-3-Isopropylmalate + NAD+ <=> (2S)-2-Isopropyl-3-oxosuccinate + NADH + H+ (R04426, EC 1.1.1.85). Catalysed by 3-isopropylmalate dehydrogenase: leuB (KZJ38_36210). Then: 4-Methyl-2-oxopentanoate + CO2 <=> (2S)-2-Isopropyl-3-oxosuccinate (R01652). Non-enzymatic.

Reaction sequence 13
Step 1: D-Glucose 1-phosphate <=> dTDP-glucose. dTTP + D-Glucose 1-phosphate <=> Diphosphate + dTDP-glucose (R02328, EC 2.7.7.24). Catalysed by glucose-1-phosphate thymidylyltransferase: rfbA (KZJ38_16290).
Step 2: dTDP-glucose <=> dTDP-4-oxo-6-deoxy-D-glucose. dTDP-glucose <=> dTDP-4-oxo-6-deoxy-D-glucose + H2O (R06513, EC 4.2.1.46). Catalysed by dTDP-glucose 4,6-dehydratase: rfbB (KZJ38_16295).
Step 3: dTDP-4-oxo-6-deoxy-D-glucose <=> dTDP-4-dehydro-beta-L-rhamnose (R06514, EC 5.1.3.13). Catalysed by dTDP-4-dehydrorhamnose 3,5-epimerase: rfbC (KZJ38_16285).
Step 4: dTDP-4-dehydro-beta-L-rhamnose <=> dTDP-L-rhamnose. dTDP-L-rhamnose + NADP+ <=> dTDP-4-dehydro-beta-L-rhamnose + NADPH + H+ (R02777, EC 1.1.1.133). Catalysed by dTDP-4-dehydrorhamnose reductase: KZJ38_08560, rfbD (KZJ38_16280).

Reaction sequence 14
Step 1: Chorismate <=> Prephenate (R01715, EC 5.4.99.5). Catalysed by chorismate mutase: KZJ38_05505, KZJ38_06095, KZJ38_16730; chorismate mutase / prephenate dehydratase: pheA (KZJ38_06430).
Step 2: Prephenate <=> Phenylpyruvate. Prephenate <=> Phenylpyruvate + H2O + CO2 (R01373, EC 4.2.1.51, 4.2.1.91). Catalysed by cyclohexadienyl dehydratase: KZJ38_01635; chorismate mutase / prephenate dehydratase: pheA.
Step 3: Phenylpyruvate <=> L-Phenylalanine. L-Phenylalanine + 2-Oxoglutarate <=> Phenylpyruvate + L-Glutamate (R00694, EC 2.6.1.1, 2.6.1.57, 2.6.1.9). Catalysed by aspartate aminotransferase: KZJ38_04425; histidinol-phosphate aminotransferase: hisC; aromatic-amino-acid transaminase: KZJ38_08605.

Reaction sequence 15
Step 1: L-Serine <=> O-Acetyl-L-serine. L-Serine + Acetyl-CoA <=> O-Acetyl-L-serine + CoA (R00586, EC 2.3.1.30). Catalysed by serine O-acetyltransferase: cysE (KZJ38_13865), KZJ38_24665.
Step 2: O-Acetyl-L-serine + Hydrogen sulfide <=> L-Cysteine. O-Acetyl-L-serine + Hydrogen sulfide <=> L-Cysteine + Acetate (R00897, EC 2.5.1.47). Catalysed by cysteine synthase: KZJ38_17300.

Reaction sequence 16 (genes listed for only part of it)
Step 1: D-Ribulose 1,5-bisphosphate <=> 2-Phosphoglycolate + 3-Phospho-D-glycerate. D-Ribulose 1,5-bisphosphate + Oxygen <=> 3-Phospho-D-glycerate + 2-Phosphoglycolate (R03140, EC 4.1.1.39). Catalysed by ribulose-bisphosphate carboxylase large chain: KZJ38_25000; ribulose-bisphosphate carboxylase small chain: KZJ38_25005.
Step 2: 2-Phosphoglycolate <=> Glycolate. 2-Phosphoglycolate + H2O <=> Glycolate + Orthophosphate (R01334, EC 3.1.3.18). Catalysed by phosphoglycolate phosphatase: KZJ38_03725, KZJ38_06845, KZJ38_31455.
Step 3: Glycolate + Oxygen <=> Glyoxylate + Hydrogen peroxide (R00475, EC 1.1.3.15). Catalysed by glycolate dehydrogenase FAD-linked subunit: KZJ38_04700, glcD (KZJ38_29095); glycolate dehydrogenase FAD-binding subunit: glcE (KZJ38_04695), glcE (KZJ38_29100); glycolate dehydrogenase iron-sulfur subunit: glcF (KZJ38_04690), glcF (KZJ38_29105).
Step 4: Hydrogen peroxide <=> Oxygen. 2 Hydrogen peroxide <=> Oxygen + 2 H2O (R00009, EC 1.11.1.6). Catalysed by catalase: KZJ38_04660, KZJ38_17565, KZJ38_18700, KZJ38_22435, KZJ38_26395, katE (KZJ38_29525), KZJ38_29715.
Step 5: From the product of step 3: Glyoxylate + L-Glutamate <=> 2-Oxoglutarate + Glycine. Glycine + 2-Oxoglutarate <=> Glyoxylate + L-Glutamate (R00372, EC 2.6.1.44, 2.6.1.-). Catalysed by alanine-glyoxylate transaminase / serine-glyoxylate transaminase / serine-pyruvate transaminase: KZJ38_24495, KZJ38_26080; 2-aminoadipate transaminase: KZJ38_15120.
Alternative to step 5: Glyoxylate => Glycine. L-Alanine + Glyoxylate <=> Pyruvate + Glycine (R00369, EC 2.6.1.44, 2.6.1.-). Catalysed by alanine-glyoxylate transaminase / serine-glyoxylate transaminase / serine-pyruvate transaminase: KZJ38_24495, KZJ38_26080; 2-aminoadipate transaminase: KZJ38_15120.
Step 6: Glycine <=> L-Serine. 5,10-Methylenetetrahydrofolate + Glycine + H2O <=> Tetrahydrofolate + L-Serine (R00945, EC 2.1.2.1). Catalysed by glycine hydroxymethyltransferase: KZJ38_05120.
Step 7: L-Serine + Glyoxylate <=> Hydroxypyruvate + Glycine (R00588, EC 2.6.1.45). Catalysed by alanine-glyoxylate transaminase / serine-glyoxylate transaminase / serine-pyruvate transaminase: KZJ38_24495, KZJ38_26080.
Step 8: Hydroxypyruvate <=> D-Glycerate. D-Glycerate + NAD+ <=> Hydroxypyruvate + NADH + H+ (R01388, EC 1.1.1.81). Catalysed by glyoxylate/hydroxypyruvate/2-ketogluconate reductase: KZJ38_06800, KZJ38_10965, KZJ38_13070; glyoxylate/hydroxypyruvate reductase: KZJ38_00105. Alternatively: D-Glycerate + NADP+ <=> Hydroxypyruvate + NADPH + H+ (R01392, EC 1.1.1.79, 1.1.1.81). Catalysed by glyoxylate/hydroxypyruvate/2-ketogluconate reductase: KZJ38_06800, KZJ38_10965, KZJ38_13070; glyoxylate/hydroxypyruvate reductase: KZJ38_00105.
Step 9: D-Glycerate <=> 3-Phospho-D-glycerate. Reaction R01514. No gene is listed for this step.
Step 10: From the product of step 7: Glycine <=> Ammonia. Glycine + Tetrahydrofolate + NAD+ <=> 5,10-Methylenetetrahydrofolate + Ammonia + CO2 + NADH + H+ (R01221, EC 1.4.1.27). Catalysed by glycine cleavage system P protein (glycine dehydrogenase): gcvP (KZJ38_01865); dihydrolipoyl dehydrogenase: lpdA (KZJ38_09410), lpdA (KZJ38_14250), KZJ38_33225; glycine cleavage system T protein (aminomethyltransferase): gcvT (KZJ38_01855); glycine cleavage system H protein: gcvH (KZJ38_01860).

Reaction sequence 17
Step 1: D-Glyceraldehyde 3-phosphate + Pyruvate <=> 1-Deoxy-D-xylulose 5-phosphate. Pyruvate + D-Glyceraldehyde 3-phosphate <=> 1-Deoxy-D-xylulose 5-phosphate + CO2 (R05636, EC 2.2.1.7). Catalysed by 1-deoxy-D-xylulose-5-phosphate synthase: dxs (KZJ38_35905).

Name of this pathway: Biosynthesis of secondary metabolites - Paraburkholderia edwinii
KEGG pathway pew01110
Class: Pathway map
